A KEGG organism pathway
Organism: Pseudomonas aeruginosa NCGM 1900 (Prokaryotes > Bacteria > other Gammaproteobacteria > Pseudomonas)
Derived from the reference map by orthology, which does not show that the pathway is active here.

[Genes]
- NCGM1900_0784: putative exonuclease III [K01142; EC 3.1.11.2]
- xthA (NCGM1900_3978): exonuclease III [K01142; EC 3.1.11.2]
- crc (NCGM1900_6175): catabolite repression control protein [K01142; EC 3.1.11.2]
- alkA (NCGM1900_4880): DNA-3-methyladenine glycosidase II [K01247; EC 3.2.2.21]
- ligA (NCGM1900_5051): NAD-dependent DNA ligase [K01972; EC 6.5.1.2]
- polA (NCGM1900_6352): DNA polymerase I [K02335; EC 2.7.7.7]
- mutY (NCGM1900_5906): A/G-specific adenine glycosylase [K03575; EC 3.2.2.31]
- ung (NCGM1900_2029): uracil-DNA glycosylase [K03648; EC 3.2.2.27]
- NCGM1900_0953: 3-methyladenine DNA glycosylase [K03652; EC 3.2.2.21]
- recJ (NCGM1900_2551): single-stranded-DNA-specific exonuclease [K07462; EC 3.1.-.-]
- mutM (NCGM1900_0360): formamidopyrimidine-DNA glycosylase [K10563; EC 3.2.2.23, 4.2.99.18]
- nth (NCGM1900_2772): endonuclease III [K10773; EC 3.2.2.-, 4.2.99.18]

Name of this pathway: Base excision repair - Pseudomonas aeruginosa NCGM 1900
KEGG pathway paeb03410
Class: Genetic Information Processing > Replication and repair
